One subsystem of EMBL GEMs Anaerobiospirillum succiniciproducens DSM 6400, a genome-scale metabolic model of Anaerobiospirillum succiniciproducens DSM 6400: 3 reactions and 2 genes.
The model file names no subsystems; reactions are grouped by the subsystem or pathway that their identifiers have in BiGG, VMH, KEGG or MetaCyc, so a group may be only a fragment of its pathway.

1. Arabinose reductase, EC 1.1.1.2, 1.1.1.21
   L-Arabinose + H+ + NADPH ⇌ NADP+ + L Arabinitol  (cytosol)
   Genes: H524_RS0103195

2. Glyoxalate carboligase, EC 4.1.1.47
   2 Glyoxylate + H+ → CO2 + 2 Hydroxy 3 oxopropanoate  (cytosol)

3. 2 hydroxy 3 oxopropionate reductase  NAD, EC 1.1.1, 1.1.1.60
   (R)-Glycerate + NAD+ ⇌ H+ + NADH + 2 Hydroxy 3 oxopropanoate  (cytosol)
   Genes: H524_RS14480

Subsystem: Carbohydrates and related molecules